Model Exported from COBRA Toolbox (emilpaulitz/PCM): MetaCyc:pyrimidine ribonucleosides salvage I
Organism: an organism or community that the file does not name
3 reactions and 3 genes.

- Adenosine 5-triphosphate + Cytidine → Adenosine 5-diphosphate + Cytidine 5-monophosphate + H+, proton in the chloroplast. ATP:cytidine 5'-phosphotransferase (EC 2.7.1.213, 2.7.1.48), encoded by lcl_NC_062968.1_prot_XP_047978870.1_3308. Imported from aragem model, gpr from Uniprot
- H2O, water + H+, proton + Cytidine → Ammonia + Uridine in the chloroplast. cytidine aminohydrolase (EC 3.5.4.5), encoded by Potri.006G150600 or Potri.018G066400. Evidence and GPR from Uniprot or BRENDA
- Adenosine 5-triphosphate + Uridine → Adenosine 5-diphosphate + H+, proton + Uridine 5-phosphate in the chloroplast. ATP:uridine 5'-phosphotransferase (EC 2.7.1.213, 2.7.1.48), encoded by lcl_NC_062968.1_prot_XP_047978870.1_3308. Imported from aragem model, gpr from Uniprot

Genes: lcl_NC_062968.1_prot_XP_047978870.1_3308, Potri.006G150600, Potri.018G066400